OptFlux repository model iJN678: Sulfolipid Biosynthesis
Organism: Synechocystis sp. PCC 6803
10 reactions and 2 genes.

1. UDP-6-sulfo-6-deoxyglucose sulfohydrolase, EC 3.13.1.1
   H+ + UDPglucose + Sulfite -> H2O + UDP-6-sulfoquinovose  (cytosplasm)
   Genes: slr1020

2. sulfoquinovosyltransferase  (n-C16_0), EC 2.4.1.-
   H2O + 1,2-Diacyl-sn-glycerol (dihexadecanoyl, n-C16_0) + UDP-6-sulfoquinovose -> H+ + UDP + Sulfoquinovosyldiacylglycerol (n-C16_0)  (cytosplasm)
   Genes: slr0384

3. sulfoquinovosyltransferase  (n-C16_1), EC 2.4.1.-
   H2O + 1,2-Diacyl-sn-glycerol (dihexadec-9-enoyl, n-C16_1) + UDP-6-sulfoquinovose -> H+ + UDP + Sulfoquinovosyldiacylglycerol (n-C16_1)  (cytosplasm)
   Genes: slr0384

4. sulfoquinovosyltransferase  (n-C18_3), EC 2.4.1.-
   H2O + 1,2-Diacyl-sn-glycerol (dioctadec-6-9-12-trienoyl, n-C18_3) + UDP-6-sulfoquinovose -> H+ + UDP + Sulfoquinovosyldiacylglycerol (n-C18_3)  (cytosplasm)
   Genes: slr0384

5. sulfoquinovosyltransferase  (n-C18_0), EC 2.4.1.-
   H2O + 1,2-Diacyl-sn-glycerol (dioctadecanoyl, n-C18_0) + UDP-6-sulfoquinovose -> H+ + UDP + Sulfoquinovosyldiacylglycerol (n-C18_0)  (cytosplasm)
   Genes: slr0384

6. sulfoquinovosyltransferase  (n-C18_1), EC 2.4.1.-
   H2O + 1,2-Diacyl-sn-glycerol (dioctadec-11-enoyl, n-C18_1) + UDP-6-sulfoquinovose -> H+ + UDP + Sulfoquinovosyldiacylglycerol (n-C18_1)  (cytosplasm)
   Genes: slr0384

7. sulfoquinovosyltransferase  (n-C18_1), EC 2.4.1.-
   H2O + 1,2-Diacyl-sn-glycerol (dioctadec-9-enoyl, n-C18_1) + UDP-6-sulfoquinovose -> H+ + UDP + Sulfoquinovosyldiacylglycerol (n-C18_1)  (cytosplasm)
   Genes: slr0384

8. sulfoquinovosyltransferase  (n-C18_2), EC 2.4.1.-
   H2O + 1,2-Diacyl-sn-glycerol (dioctadec-9-12-dienoyl, n-C18_2) + UDP-6-sulfoquinovose -> H+ + UDP + Sulfoquinovosyldiacylglycerol (n-C18_2)  (cytosplasm)
   Genes: slr0384

9. sulfoquinovosyltransferase  (n-C18_3), EC 2.4.1.-
   H2O + 1,2-Diacyl-sn-glycerol (dioctadec-9-12-15-trienoyl, n-C18_3) + UDP-6-sulfoquinovose -> H+ + UDP + Sulfoquinovosyldiacylglycerol (n-C18_3)  (cytosplasm)
   Genes: slr0384

10. sulfoquinovosyltransferase  (n-C18_4), EC 2.4.1.-
   H2O + 1,2-Diacyl-sn-glycerol (dioctadec-6-9-12-15-tetraenoyl, n-C18_4) + UDP-6-sulfoquinovose -> H+ + UDP + Sulfoquinovosyldiacylglycerol (n-C18_4)  (cytosplasm)
   Genes: slr0384

Genes: slr1020, slr0384